Organism: Bacteroides coprophilus DSM 18228 = JCM 13818
Category: Metabolite Pathway / Metabolic
Propagated by homology from SMP0000925

## Summary
The biosynthesis of folic acid begins as a product of purine nucleotides de novo biosynthesis pathway. Purine nucleotides are involved in a reaction with water through a GTP cyclohydrolase 1 protein complex, resulting in a hydrogen ion, formic acid and 7,8-dihydroneopterin 3-triphosphate. The latter compound is dephosphorylated through a dihydroneopterin triphosphate pyrophosphohydrolase resulting in the release of a pyrophosphate, hydrogen ion and 7,8-dihydroneopterin 3-phosphate. The latter product reacts with water spontaneously resulting in the release of a phosphate and a 7,8 -dihydroneopterin. 7,8 -dihydroneopterin reacts with a dihydroneopterin aldolase, releasing a glycoaldehyde and 6-hydroxymethyl-7,9-dihydropterin. Continuing, 6-hydroxymethyl-7,9-dihydropterin is phosphorylated with a ATP-driven 6-hydroxymethyl-7,8-dihydropterin pyrophosphokinase resulting in a (2-amino-4-hydroxy-7,8-dihydropteridin-6-yl)methyl diphosphate. Chorismate is metabolized by reacting with L-glutamine through a 4-amino-4-deoxychorismate synthase resulting in L-glutamic acid and 4-amino-4-deoxychorismate. The latter product is then catalyzed via an aminodeoxychorismate lyase resulting in pyruvic acid, hydrogen ion and p-aminobenzoic acid. (2-amino-4-hydroxy-7,8-dihydropteridin-6-yl)methyl diphosphate and p-aminobenzoic acid react with the help of a dihydropteroate synthase resulting in pyrophosphate and 7,8-dihydropteroic acid. This compound then reacts with L-glutamic acid through an ATP driven bifunctional folylpolyglutamate synthease / dihydrofolate synthease resulting in a 7,8-dihydrofolate monoglutamate. 7,8-dihydrofolate monoglutamate is then reduced via a NADPH mediated dihydrofolate reductase resulting in a tetrahydrofate which will continue and become a metabolite of the folate pathway

Pathway: Folate Biosynthesis (SMP0428864)